Vitamin B12 metabolism in Helicobacter pylori F57
Subsystem of AGORA2 Helicobacter pylori F57, a genome-scale metabolic model of Helicobacter pylori F57, version 2.01. It holds 10 reactions and 1 gene.
Reactions are grouped by the subsystem they have in other AGORA2 strains.

1. Cobinamide adenyltransferase (CBIAT), EC 2.5.1.17
   ATP + Cobinamide + H+ <=> Adenosyl cobinamide + triphosphate(5-)  (cytoplasm)

2. Adenosyl cobinamide kinase (ADOCBIK), EC 2.7.1.156
   Adenosyl cobinamide + ATP => Adenosyl cobinamide phosphate + ADP + H+  (cytoplasm)

3. Adenosyl cobinamide phosphate guanyltransferase (ACBIPGT), EC 2.7.1.156
   Adenosyl cobinamide phosphate + GTP + H+ => Adenosine-GDP-cobinamide + Diphosphate  (cytoplasm)

4. Adenosylcobalamin 5-phosphate synthase (ADOCBLS), EC 3.1.3.73
   Adenosine-GDP-cobinamide + N1-(alpha-D-ribosyl)-5,6-dimethylbenzimidazole => Adenosylcobalamin + GMP + H+  (cytoplasm)

5. Oxygen Independent coproporphyrinogen-III oxidase (CPPPGO2), EC 1.3.99.22
   2 S-Adenosyl-L-methionine + Coproporphyrinogen III => 2 CO2 + 2 5-Deoxyadenosine + 2 L-methionine + Protoporphyrinogen IX  (cytoplasm)
   Genes: HPF57_RS03480

6. protoporphyrinogen oxidase (anaerobic) (PPPGO3), EC 1.3.3.4
   3 Fumarate + Protoporphyrinogen IX => Protoporphyrin + 3 Succinate  (cytoplasm)

7. alpha-ribazole 5-phosphate phosphatase (RZ5PP), EC 3.1.3.-
   N1-(5-Phospho-alpha-D-ribosyl)-5,6-dimethylbenzimidazole + H2O => phosphate + N1-(alpha-D-ribosyl)-5,6-dimethylbenzimidazole  (cytoplasm)

8. uroporphyrinogen methyltransferase (UPP3MT), EC 2.1.1.107
   2 S-Adenosyl-L-methionine + Uroporphyrinogen III => 2 S-Adenosyl-L-homocysteine + dihydrosirohydrochlorin + H+  (cytoplasm)

9. sirohydrochlorin dehydrogenase (NAD) (SHCHD2), EC 1.3.1.76, 2.1.1.107
   dihydrosirohydrochlorin + NAD+ => H+ + NADH + sirohydrochlorin  (cytoplasm)

10. sirohydrochlorin ferrochelatase (SHCHF), EC 2.1.1.107, 1.3.1.76, 4.99.1.4
   Fe2+ + sirohydrochlorin => 3 H+ + Siroheme  (cytoplasm)